AGORA2 Escherichia coli O104 H4 str 11 4632 C3: Exchange/demand reaction
Organism: Escherichia coli O104 H4 str 11 4632 C3
582 reactions and 116 genes.

1. Demand for ATP, Cytosolic (DM_atp_c_)
   ATP + H2O => ADP + H+ + phosphate  (cytosol)

2. DNA replication (dreplication)
   => DNA replication  (cytosol)
   Genes: EUMG_RS13020 and EUMG_RS16715 and (EUMG_RS16505 or EUMG_RS04085 or WP_001260358.1 or WP_000918827.1 or WP_001141540.1 or EUMG_RS07940) and (EUMG_RS13030 or WP_000072067.1) and unknown gene and EUMG_RS08480 and EUMG_RS20075 and EUMG_RS06265 and unknown gene and (WP_001276120.1 or EUMG_RS11180 or EUMG_RS00550) and EUMG_RS11820 and unknown gene and (EUMG_RS13015 or WP_000059111.1) and EUMG_RS12445 and unknown genes and EUMG_RS03080 and (WP_001281210.1 or EUMG_RS21040) and EUMG_RS07000 and EUMG_RS16675 and EUMG_RS02060 and unknown genes

3. Protein biosynthesis (pbiosynthesis)
   => Protein biosynthesis  (cytosol)
   Genes: EUMG_RS16510 and EUMG_RS15710 and (EUMG_RS07830 or EUMG_RS15380) and EUMG_RS23900 and EUMG_RS15275 and EUMG_RS15905 and EUMG_RS13600 and EUMG_RS15285 and EUMG_RS15300 and EUMG_RS15330 and EUMG_RS15335 and EUMG_RS15305 and EUMG_RS15910 and EUMG_RS20130 and EUMG_RS15325 and EUMG_RS08460 and EUMG_RS03130 and EUMG_RS15270 and EUMG_RS15320 and EUMG_RS10315 and EUMG_RS16010 and EUMG_RS13595 and EUMG_RS04790 and EUMG_RS22850 and EUMG_RS09240 and EUMG_RS15310 and EUMG_RS23910 and EUMG_RS15025 and EUMG_RS15345 and EUMG_RS15365 and EUMG_RS15370 and EUMG_RS15340 and EUMG_RS11570 and EUMG_RS19120 and unknown gene and EUMG_RS09250 and EUMG_RS18825 and EUMG_RS13985 and EUMG_RS15235 and EUMG_RS23135 and unknown gene and EUMG_RS13010 and EUMG_RS06730 and EUMG_RS04600 and EUMG_RS23905 and EUMG_RS06255 and (EUMG_RS11815 or EUMG_RS07825) and EUMG_RS10055 and EUMG_RS19585 and EUMG_RS11575 and EUMG_RS21590 and (WP_000004454.1 or EUMG_RS15440) and EUMG_RS11565 and EUMG_RS19135 and EUMG_RS10310 and EUMG_RS15405 and EUMG_RS24545 and EUMG_RS15705 and unknown gene and (EUMG_RS17790 or EUMG_RS10850) and EUMG_RS15315 and EUMG_RS15295 and EUMG_RS23895 and EUMG_RS15390 and EUMG_RS15355 and unknown gene and EUMG_RS15395 and EUMG_RS15360 and EUMG_RS15240 and EUMG_RS15385 and EUMG_RS08555 and EUMG_RS15290 and EUMG_RS15280 and EUMG_RS23890 and EUMG_RS15350 and EUMG_RS13990 and EUMG_RS10325

4. RNA transcription (rtranscription)
   => RNA transcription  (cytosol)
   Genes: EUMG_RS11555 and unknown genes and EUMG_RS19320 and unknown gene and EUMG_RS11560 and (WP_000437371.1 or EUMG_RS16500) and EUMG_RS19130 and EUMG_RS20610 and EUMG_RS16555 and EUMG_RS15400 and (WP_001031057.1 or EUMG_RS15990) and (EUMG_RS13005 or WP_000239730.1)

Boundary reactions, cytosol, leaves the system: 4-Hydroxy-benzyl alcohol; 5-deoxyribose; 5-Methylthio-D-ribose; S-Adenosyl-4-methylthio-2-oxobutanoate; glycolaldehyde; Hydroquinone; Sodium; Biotin; 5-Deoxyadenosine; glycine betaine; KDO(2)-lipid IV(A) with laurate; [ThiS protein].

Boundary reactions, cytosol, both ways: 4,5-dihydroxy-2,3-pentanedione; Produced biomass; 5,6-Dimethylbenzimidazole; Sulfur; Thiocarboxy-[ThiS protein].

Boundary reactions, extracellular space, both ways: 1,5-Diaminopentane; 1-hydroxy S-ibuprofen; 1-hydroxy S-ibuprofen-glucuronide; 1-OH-midazolam-glucuronide; 1-OH-midazolam; 2-Dehydro-3-deoxy-D-gluconate; 2-Demethylmenaquinone 8; 2-hydroxy-atorvastatin-acid / ortho-hydroxy-atorvastatin acid; 2-hydroxy-atorvastatin-acyl-glucuronide; 2-hydroxy-atorvastatin-lactone / ortho-hydroxy-atorvastatin lactone; 2-hydroxy-atorvastatin-lactone-glucuronide; 2-hydroxy-S-ibuprofen; 2-hydroxy S-ibuprofen-glucuronide; 2-Oxobutanoate; 2-Hydroxycarbamazepine; 2-Hydroxy Carbamazepine Glucuronide; 2-Hydroxymetronidazole; 2-Hydroxymetronidazole Glucuronide; L-dopa; 3-hydroxy S-ibuprofen; 3-hydroxy S-ibuprofen-glucuronide; 3-methoxy-acetaminophen; 3-Hydroxycarbamazepine; 3-Hydroxy Carbamazepine Glucuronide; 3-Hydroxydesloratadine; 3-Hydroxydesloratadine Glucuronide; 3-Hydroxy N-Desethylamiodarone (3-Hydroxy_MDEA) (M8); 3-Hydroxy N-Desethylamiodarone Glucuronide (3-Hydroxy_MDEA_Glc) (M15); 3-Hydroxymorphinan; 3-Hydroxymorphinan O-Glucuronide; 4-Aminobutanoate; 4-Aminobenzoate; 4-Dehydroxytempol; 4-Dehydroxytempol 1-O-Glucuronide; 4-OH-midazolam-glucuronide; (4-hydroxyphenyl)acetaldehyde; 4-Hydroxydiclofenac; 4-Hydroxydiclofenac Glucuronide; 4-Hydroxybenzyl Ketoprofen; 4-Hydroxybenzyl Ketoprofen Glucuronide; 4-Hydroxy Levamisole (M1); 4-Hydroxy Levamisole Glucuronide; 4-Hydroxymethamphetamine; 4-Hydroxymethamphetamine Glucuronide; 4-Hydroxypropanolol; 4-Hydroxypropranolol Glucuronide; 4-Hydroxytriazolam; 4-Hydroxy Triazolam Glucuronide; 4-Hydroxyvoriconazole; 4-Hydroxyvoriconazole Glucuronide; 4-OH-midazolam; 5-Aminosalicylic Acid (Mesalamine); 5-Fluorouracil; 5-Methyltetrahydrofolate; 5-Hydroxy-Sulfapyridine; 5-Hydroxy-Sulfapyridine-O-Glucuronide; 5-hydroxy-fluvastatin; 5-hydroxy-fluvastatin-glucuronide; 6-beta-OH-gliclazide; 6-beta-OH-gliclazide-glucuronide; 6-hydroxy-fluvastatin; 6-hydroxy-fluvastatin-glucuronide; 7-Aminoclonazepam; 7-beta-OH-gliclazide; 7-beta-OH-gliclazide-glucuronide; 7-Dehydrochenodeoxycholate; 3alpha,12alpha-Dihydroxy-7-oxo-5beta-cholanate; 7-hydroxy-Efavirenz; 7-hydroxy-Efavirenz Glucuronide; 8,14-Dihydroxyefavirenz; 8,14-Dihydroxyefavirenz Glucuronide; 8-hydroxy-Efavirenz; 8-hydroxy-Efavirenz Glucuronide; chenodeoxycholate; L-cysteate(1-); N-Hydroxylated Phenacetin; N-Hydroxylated Phenacetin Glucuronide; R-6-Hydroxywarfarin; R-6-Hydroxywarfarin Glucuronate; R-7-Hydroxywarfarin; R-7-Hydroxy Warfarin Glucuronate; R-8-Hydroxywarfarin; R-8-Hydroxywarfarin Glucuronate; S-4-Hydroxywarfarin; S-4-Hydroxywarfarin Glucuronate; S-6-Hydroxywarfarin; S-6-Hydroxywarfarin Glucuronate; Acetate; N-Acetyl-5-Aminosalicylic Acid; Acetyl 4-Aminobenzoylglycine; Acetyl 4-Aminobenzoylglycine Glucuronide; Acetaldehyde; N-acetyl-D-glucosamine; N-Acetylisoniazid; acetaminophen/ paracetamol; Acetaminophen Glucuronide; Acetaminophen glucuronide; Adenosine; Adenosylcobalamin; 2-Oxoglutarate; D-alanine; L-alanine; L-alanyl-L-aspartate; L-alanyl-L-glutamine; L-alanyl-L-glutamate; L-alanylglycine; L-alanyl-L-histidine; L-alanyl-L-leucine; L-alanyl-L-threonine; Allantoin; 4-Hydroxyalprazolam; 4-Hydroxyalprazolam Glucuronide; Alpha-Hydroxyalprazolam; Alpha-Hydroxyalprazolam Glucuronide; Desmethylalfentanil (AM14); Desmethylalfentanil Glucuronide (AM14 Glucuronide); AM1c (cyclosporine); AM1c-glucuronide (cyclosporine); N-(4-Hydroxyphenyl)Propanamide (AM5); N-(4-Hydroxyphenyl)Propanamide Glucuronide (AM5 Glucuronide); Desmethylnoralfentanil (AM6); Desmethylnoralfentanil Glucuronide (AM6 Glucuronide); Amiodarone; Carboxylamiodarone (M12); Carboxylamiodarone Glucuronide (M19); Amiodarone Glucuronide (M16); 4-Aminobenzoylglycine; 4-Aminobenzoylglycine Glucuronide; Oxidation Product Of M3 M6; Amantadine M6 Glucuronide; 7-Amino Nitrozepam; L-arabinose; Arbutin; L-arginine; L-asparagine; arsenite; arsenate; L-aspartate; atorvastatin-acid; atorvastatin-acyl-glucuronide / G2; atorvastatin-ether-glucuronide -G1; atorvastatin-lactone; atorvastatin-lactone-ether-glucuronide / G3; (Bis-(P-Hydroxyphenyl)-Pyridyl-2-Methane; Bis-(P-Hydroxy-Phenyl)-Pyridyl-2-Methane Glucuronide; BILR 355; BILR M10; BILR M12; BILR M14; BILR M15.

Boundary reactions, extracellular space, both ways: BILR M16; BILR M7; Bosentan; Bosentan Glucuronide; Biotin; butanesulfonate; benzoate; Benzoic Acid Glucuronide; Benzamide; calcium(2+); S-carboxy ibuprofen; S-carboxy ibuprofen glucuronide; Cob(I)alamin; Cob(II)alamin; Carbamazepine; Carbamazepine Glucuronide; Cadmium; CD6168; CD6168 Glucuronide; cellobiose; L-cysteinylglycine; Chloramphenicol; Chloramphenicol 3-Glucuronide; Choline; Cholate; Citrate; Chloride; Celecoxib; Carboxycelecoxib; Carboxycelecoxib Glucuronide; Celecoxib Glucuronide; Clopidogrel Carboxylic Acid; Clopidogrel Acyl-Beta-D-Glucuronide; Carbon dioxide; Co2+; L-Carnitine; cerivastatin-M1; cerivastatin-M23; cytosine; crotonobetaine; Cu2+; cerivastatin-M1-glucuronide; cerivastatin-M23-glucuronide; Cyanate; Cytidine; Clonazepam; Deaminated Amiodarone (M5); Deaminated Amiodarone Glucuronide (M14); 2-deoxyadenosine; Diclofenac; Diclofenac Acyl Glucuronide; deoxycholic acid; Deoxycytidine; Di-N-Desethylamiodarone (DDEA); Di-N-Desethylamiodarone Glucuronide Conjugate (DDEA_Glc); Desmethylastemizole; Desmethylastemozole Glucuronide; Gemcitabine; 2,2-Difluorodeoxyuridine; glycochenodeoxycholate; Deoxyguanosine; 5,6-Dihydro-5-fluorouracil; 2,3-dihydroxicinnamic acid; 3-(2,3-Dihydroxyphenyl)propanoate; Digoxin; Digoxin 16-Glucuronide; Deoxyinosine; Deleobuvir; Deleobuvir Glucuronide; Dimethylamine; Dimethyl sulfide; Dimethyl sulfoxide; 5-O-Desmethyl Donepezil; 6-O-Desmethyldonepezil; Donepezil Metabolite M11; Donepezil Metabolite M12; Donepezil Metabolite M13; Donepezil Metabolite M14; Donepezil Metabolite M9; Etravarine Dihydroxylated (M4, M5, M6); Etravarine Dihydroxylated Glucuronide; Dihydroxyvoriconazole; Dihydroxyvoriconazole Glucuronide; Dopamine; 2-deoxy-D-ribose; Deoxyuridine; Dextrorphan; Dextrorphan O-Glucuronide; Efavirenz; Efavirenz Glucuronide; Eltrombopag; Eltrombopag Glucuronide (M2); Eltrombopag M3 (Glucuronide Conjugate); Eltrombopag M4 (Glucuronide Conjugate); Estradiol c; 17beta-estradiol 3-glucosiduronic acid; Estriol c; 16-Glucuronide-estriol; Estrone cytosol; estrone 3-glucosiduronic acid; Ethanolamine; ethanesulfonate; Ethanol; Ezetimibe; Ezetimibe Glucuronide; formaldehyde; 5-Fluorocytosine; Fe2+; Fe3+; Ferrichrome; Folate; Formate; D-Fructose; D-Fructuronate; L-Fucose 1-phosphate; Fumarate; fluvastatin; fluvstatin-glucuronide; des-isopropyl-dihydro-fluvastatin-tetranor; des-isopropyl-dihydro-fluvastatin-tetranor-glucuronide; D-Glucose 6-phosphate; D-Galactose; D-Galactarate; D-Galactonate; galactitol; D-Galacturonate; D-Glucosamine; gamma-butyrobetaine; glycocholate; glucuronide-conjugate of 3-methoxy-acetaminophen; D-glucose; D-gluconate; D-glucarate(2-); D-glucuronate; L-glutamine; Galantamine; Galantamine Glucuronide; L-glutamate; Glycine; Glycyl-L-asparagine; Glycyl-L-aspartate; glycine betaine; Glycerol; Glycerol 3-phosphate; glycolate; Gly-Cys; Glycyl-L-glutamine; Glycyl-L-glutamate; Glycylleucine; Glycyl-L-methionine.

Boundary reactions, extracellular space, both ways: Glycylphenylalanine; Glycylproline; Glycyl-L-tyrosine; Gemfibrozil; Gemfibrozil 1-O-Beta-Glucuronide; Gemfibrozil M1 (4-Ring Hydroxylated Metabolite); Gemfibrozil M2 (Benzyl Alcohol Metabolite); Gemfibrozil M3 (Benzoic Acid Metabolite); M3 Glucuronide; M2 Glucuronide; M1 Glucuronide; Guanosine; glucuronide-thiomethyl-acetaminophen conjugate; proton; Hydrogen; Water; Hexadecanoate (n-C16:0); hexanesulfonate; Hg2+; L-histidine; Hesperetin; Hesperetin 3,7-Diglucuronide; Hesperetin 3-O-Glucuronide (Aglycone Of Hesperidin); Hesperetin 3-O-Sulfate; Hesperetin 3-O-Glucuronide 7-Sulfate; Hesperetin 7-O-Glucuronide (Aglycone Of Hesperidin); Hesperetin 7-O-Sulfate; Hesperetin 7-O-Glucuronide 3-Sulfate; Hypoxanthine; ibuprofen-S; ibuprofen acyl glucuronide; L-Idonate; L-isoleucine; Indomethacin; Indomethacin Glucuronide; indole-3-acetate; Indole; Inosine; Indinavir; Indanyl Glucuronide M1; Isethionic acid; Isoniazid; Isosorbide 5-Mononitrate; Isosorbide 5-Mononitrate 2-Beta-D-Glucuronide; potassium; Ketoprofen (2-(3-Benzoylphenyl)Propionic Acid); Ketoprofen Glucuronide; D-lactate; L-lactate; Lactulose; Lactose; L-leucine; Losartan-E3174/ losartan-M6; Losartan; Losartan-N1-glucuronide; Losartan-M4 (glucuronide derivative); Losartan-N2-glucuronide / Losartan-M7; L-lysine; L-malate; Maltose; Maltohexaose; maltotriose; D-Mannose; D-Mannose 6-phosphate; mannotriose (beta-1,4); Midazolam; Midazolam Glucuronide; Midazolam-Glucuronide; Melibiose; methanol; D-Methionine; L-methionine; L-methionyl-L-alanine; L-methionine-R-sulfoxide; L-Methionine Sulfoxide; magnesium; Misonidazole; Misonidazole Glucuronide; Mn2+; D-Mannitol; 3-(n-Morpholino)Propanesulfonic Acid; Menaquinone 7; Menaquinone 8; Morphine; Morphine 3-Glucuronide; Morphine 6-Glucuronide; methanesulfonate; Metronidazole; Metronidazole Beta-D-Glucuronide; Sodium; Nicotinate; Nicotinamide; Nitrosochloramphenicol; Ammonium; NMN; Nitrite; Nitrate; Nisoldipine (M5); Nisoldipine (M5) Glucuronide; Norverapamil; Norverapamil Glucuronide; Nitrazepam, Benzalin, Neozepam; O2; octadecanoate (n-C18:0); O-Desmethylepigalantamine; O-Desmethylepigalantamine Glucuronide; O-Desmethylgalantamine; O-Desmethylgalantamine Glucuronide; Etravarine Monohydroxylated (M1, M2, M3); Etravarine Monohydroxylated Glucuronide (M7); P-Hydroxyphenobarbital; Phenobarbital O-Glucuronide; Ornithine; oxalate(2-); phenylacetate; Lead; p-Cresol; L-phenylalanine; Protoheme; p-hydroxyphenylpropionic acid; 3-(3-Hydroxyphenyl)Propionate Glucuronide; Phenacetin Glucuronide; hydrogenphosphate; Pimelate; (R)-Pantothenate; Propionate; Diphosphate; Phenylpropanoate; L-proline; Probenecid; Probenecid Acyl Beta-D-Glucuronide; Prontosil; Prontosil Glucuronide; Propranolol; Propranolol Glucuronide; Paroxetine Mi; Paroxetine Mii; Paroxetine Mii Glucuronide; Paroxetine Mi Glucuronide; Putrescine; pitavastatin; pitavastatin-glucuronide; pravastatin; pravastatin glucuronide; Pyridoxamine; Pyridoxal; Pyridoxine; R406; Lactam N-Glucuronide Of R406; R529.

Boundary reactions, extracellular space, both ways: Glucuronide R529; R788 (Fostamatinib); Regorafenib; regorafenib-N-ß-glucuronide; Repaglinide; Repaglinide Acyl-Beta-D-Glucuronide; D-ribose; Riboflavin; L-Rhamnose; SKF 104557 (N-Despropyl Ropinirole); SKF 104557 Carbamyl Glucuronide; SKF 96990; SKF 96990 Glucuronide; Hydroxy Ropinirole; SKF 89124 Glucuronide; rosuvastatin; rosuvastatin-glucuronide; Salicin; Sb-611855 (Intermediate Of M3); Sb_Y (Intermediate Of M4); D-glucitol; SCH 488128; SCH 57871; SCH 57871 Glucuronide; selenate; selenite; D-serine; L-serine; Nw 1689 (N-Dealkylated Safinamide); Nw 1689 Acyl Glucuronide; Sulfathiazole; Sulfathiazole Glucuronide; Siroheme; simvastatin-acyl-glucuronide; 2-Sulfamoylacetylphenol; 2-Sulfamoylacetylphenol Glucuronide; simvastatin dihydroxy acid form; SN-38; SN38 glucuronide; sulfate; Spermidine; Sulfinpyrazone; Sulfinpyrazone Glucuronide; Sulfinpyrazone Sulfone; Sulfinpyrazone Sulfone Glucuronide; Sitagliptin; Sitagliptin M3 (Ether Glucuronide Conjugate Of A Hydroxylated Derivative); Sitagliptin M4 (N-Carbomyl Glucuronide Conjugate); Stachyose; Succinate; Sucrose; sulfoacetate; D-Tagaturonate; N-(2-Methyl-3-Chlorophenyl)-Anthranilic Acid; Taurine; taurocholate; taurochenodeoxycholate; Taurodeoxycholic acid; Troglitazone; Troglitazone Glucuronide; 5,6,7,8-Tetrahydrofolate; Thiamin; L-threonine; thiomethyl-sulphoxide-conjugate-acetaminophen; Thymidine; Tolfenamic Acid; Tolfenamic Acid 1A; Tolfenamic Acid 1B; Tolfenamic Acid 1X; Tolfenamic Acid 2; Tolfenamic Acid 2A; Tolfenamic Acid 3; Tolfenamic Acid 4; N-(2-Hydroxymethyl-3-Chlorophenyl)-Anthranilic Acid; N-(2-Hydroxymethyl-3-Chloro-4-Hydroxyphenyl)-Anthranilic Acid; N-(2-Formyl-3-Chlorophenyl) Anthranilic Acid; N-(2-Methyl-3- Chloro-4-Hydroxyphenyl)-Anthranilic Acid; Tolfenamic Acid M4A; N-(2-Methyl-3-Chloro-5-Hydroxyphenyl)-Anthranilic Acid; Tolfenamic Acid M5A; Tolfenamic Acid M5B; N-(2-Carboxy-3-Chlorophenyl)-Anthranilic Acid; N-(2-Methyl-3-Chloro-4-Metoxyphenyl)-Anthranilic Acid; Telmisartan; Telmisartan Glucuronide; trimethylamine; thiomethyl-conjugate-acetaminophen; Trimethylamine N-oxide; Tolcapone; Tolcapone N-Acetyl Amino Metabolite; Tolcapone N-Acetyl Amino Glucuronide; Tolcapone Amine Derivative; Tolcapone Amine Glucuronide; Tolcapone 3-Beta-D-Glucuronide; Tempol 1-O-Glucuronide And 4-O-Glucoside; Tempol 4-O-Glucoside; Tempol 4-O-Glucuronide; Tempol Hydroxylamine; Trehalose; L-tryptophan; thiomethyl-sulphoxide-acetaminophen-glucuronide; thiosulfate(2-); tetradecanoate (n-C14:0); L-tyrosine; uracil; Uridine; L-valine; Xanthine; xanthosine; aldehydo-D-xylose; Zinc.